Exchange and demand reactions in Centipeda periodontii DSM 2778
Subsystem of EMBL GEMs Centipeda periodontii DSM 2778, a genome-scale metabolic model of Centipeda periodontii DSM 2778. It holds 146 reactions.

Boundary reactions, extracellular space, both ways: D-Glucose; H2O; 2-Dehydro-D-gluconate; H+; 2-Phosphoglycolate; L-Leucine; L-alanine-D-glutamate-meso-2,6-diaminoheptanedioate; 4-Hydroxybenzaldehyde; L-Alanine; Chloride; L-alanine-D-glutamate-meso-2,6-diaminoheptanedioate-D-alanine; Dextrin; 4-Aminobutanoate; Acetaldehyde; Acetate; Phosphate; Ammonium; Adenine; 2-Oxoglutarate; L-Malate; D-Alanyl-D-alanine; L-Asparagine; L-Cysteine; D-Alanine; L-Glutamine; L-Serine; L-Threonine; L-Arginine; Allantoin; Maltotriose; N-Acetyl-D-glucosamine(anhydrous)N-Acetylmuramic acid; D Arabinose; Fe3+; L-Lysine; L-Aspartate; L-Phenylalanine; Arsenite; Arsenate; Potassium; L-Proline; Beta-Alanine; Methanol; Butyrate (n-C4:0); Benzaldehyde; Benzoate; Calcium; 1,5-Diaminopentane; Cellulose (n=6 repeating units); Citrate; Magnesium; Mn2+; Co2+; Zinc; Succinate; Formate; Oxalate; CO2; Cytosine; Cu2+; O2; L-Glutamate; Cytidine; Deoxycytidine; D-Lactate; Phosphoethanolamine KDO(2)-lipid (A); Ethanolamine; Ethanol; H2; Fe2+; Enterochelin; Fe-enterobactin; D-Fructose; Fumarate; Sn-Glycero-3-phosphoethanolamine; Glycerophosphoglycerol; L-Galactonate; Galactitol; Reduced glutathione; D-Gluconate; D Gluconate; D-Glucuronate; D-Glyceraldehyde; Glycolate; Glycerol; 4-Amino-4-deoxy-L-arabinose modified core oligosaccharide lipid A (G. metallireducens, variant 1); 4-Amino-4-deoxy-L-arabinose modified core oligosaccharide lipid A (G. metallireducens, variant 2); Guanine; Hydrogen sulfide; Protoheme; L-Histidine; 4-Hydroxyphenylacetate; Hypoxanthine; L-Isoleucine; Indole; KDO(2)-lipid IV(A); Lactose; L-Lactate; D-Malate; Two linked disacharide pentapeptide murein units (uncrosslinked, middle of chain); Two disacharide linked murein units, pentapeptide crosslinked tetrapeptide (A2pm->D-ala) (middle of chain); Two disacharide linked murein units, pentapeptide corsslinked tripeptide (A2pm->A2pm) (middle of chain); Three linked disacharide pentapeptide murein units (uncrosslinked, middle of chain); Three disacharide linked murein units (pentapeptide crosslinked tetrapeptide (A2pm->D-ala) tetrapeptide corsslinked tetrapeptide (A2pm->D-ala)) (middle of chain); Melibiose; L-Methionine; L methionine R oxide; D-Mannitol; Molybdate; Undecaprenyl-diphospho-N-acetylmuramoyl-(N-acetylglucosamine)-L-ala-D-glu-meso-2,6-diaminopimeloyl-D-ala-D-ala; Undecaprenyl diphosphate; Nitrite; Nitrate; Uridine; Undecaprenyl diphosphate galactose-rhamnose-mannose-abequose-acetyl; Phenylacetic acid; (R)-Pantothenate; Propionate (n-C3:0); Putrescine; Pyruvate; Sulfate; L-Tryptophan; L-Tyrosine; L-Valine; Raffinose; Spermidine; Urea; D-Sorbitol; Sulfite; Sulfur; Sucrose; L-tartrate; Thiamin; Thymidine; Trimethylamine; Trimethylamine N-oxide; Toluene; Trehalose; Thiosulfate; Undecaprenyl phosphate; Uracil; D-Xylose; L-Xylulose.
Boundary reactions, cytosol, leaves the system: 2-Octaprenyl-6-hydroxyphenol; 5'-deoxyribose; Bis-molybdopterin guanine dinucleotide; Siroheme.